Glyoxylate and dicarboxylate metabolism in an organism or community that the file does not name
Subsystem of 793_or_mb1_mdr_rdr_dp_mb2_lib_bz_fix (JorgeAEP/JorgeEspejel_MasterThesis), a genome-scale metabolic model of an organism or community that the file does not name. It holds 5 reactions and 8 genes.
The model file names no subsystems; reactions are grouped by the subsystem or pathway that their identifiers have in BiGG, VMH, KEGG or MetaCyc, so a group may be only a fragment of its pathway.

reaction | equation | compartment | EC | gene rule | PMID
GLYCTO1: Glycolate oxidase | Glycolate + O2 → Glyoxylate + Hydrogen peroxide | cytosol | 1.1.3.15 | COIDJP_02936 or (COIDJP_01742 and COIDJP_01743 and COIDJP_01744) | -
GLXO1: Glyoxylate oxidase | Glyoxylate + H2O + NAD+ → 2 H+ + NADH + Oxalate | cytosol | - | COIDJP_02099 | -
GLYO1: Glycine oxidase | Glycine + H2O + O2 → Glyoxylate + Hydrogen peroxide + Ammonium | cytosol | 1.4.3.19, 1.4.3.3 | COIDJP_06199 | -
HBCHLR: (3R)-3-Hydroxybutanoyl-CoA hydro-lyase | (R)-3-Hydroxybutyryl-CoA ⇌ Crotonoyl-CoA + H2O | cytosol | 4.2.1.55 | COIDJP_06053 | -
TRSARyr: Tartronate semialdehyde reductase (NADP) | 2-Hydroxy-3-oxopropanoate + H+ + NADPH → (R)-Glycerate + NADP+ | cytosol | - | COIDJP_02271 | -